Valine, leucine and isoleucine degradation in Helicobacter pylori P12
Subsystem of 570508.6 (emmamglass/PATHGENN), a genome-scale metabolic model of Helicobacter pylori P12. It holds 8 reactions and 3 genes.
The model file names no subsystems; reactions are grouped by the subsystem or pathway that their identifiers have in BiGG, VMH, KEGG or MetaCyc, so a group may be only a fragment of its pathway.
Identifiers like hpp:HPP12_1446 are KEGG genes, often of other species, which seem to stand in for this genome's matching genes.

- L-Valine + 2-Oxoglutarate <-> L-Glutamate + 3-Methyl-2-oxobutanoate in the cytosol. Valine Transaminase (EC 2.6.1.42, 2.6.1.6), encoded by hpp:HPP12_1446.
- L-Isoleucine + 2-Oxoglutarate <-> L-Glutamate + 3MOP in the cytosol. Isoleucine Transaminase (EC 2.6.1.42), encoded by hpp:HPP12_1446.
- L-Leucine + 2-Oxoglutarate <-> L-Glutamate + 4MOP in the cytosol. BRANCHED-CHAINAMINOTRANSFERLEU-RXN (EC 2.6.1.42, 2.6.1.6, 2.6.1.67), encoded by hpp:HPP12_1446.
- 4MOP + TPP + H+ <-> 3-Methyl-1-hydroxybutyl-TPP + CO2 in the cytosol. 3-methyl-2-oxobutanoate dehydrogenase, 4-Methyl-2-oxopentanoate transforming (EC 1.2.4.4), encoded by vbs:EGM51_15505.
- 3MOP + TPP + H+ <-> 2-Methyl-1-hydroxybutyl-TPP + CO2 in the cytosol. 3-methyl-2-oxobutanoate dehydrogenase, 3-Methyl-2-oxopentanoate transforming (EC 1.2.4.4), encoded by vbs:EGM51_15505.
- TPP + H+ + 3-Methyl-2-oxobutanoate <-> CO2 + 2-Methyl-1-hydroxypropyl-TPP in the cytosol. 3-methyl-2-oxobutanoate dehydrogenase (EC 1.2.4.4), encoded by vbs:EGM51_15505.
- 2-Methyl-1-hydroxypropyl-TPP + Lipoamide <-> TPP + S-(2-Methylpropionyl)-dihydrolipoamide in the cytosol. 3-methyl-2-oxobutanoate dehydrogenase, 2-Methyl-1-hydroxypropyl-ThPP transforming (EC 1.2.4.4), encoded by vbs:EGM51_15505.
- (2R)-3-hydroxy-2-methylpropanoate + NAD <-> (2S)-2-methyl-3-oxopropanoate + NADH + H+ in the cytosol. 3-Hydroxy-2-methylpropanoate:NAD+ oxidoreductase (EC 1.1.1.31, 1.1.1.35), encoded by hpp:HPP12_0654.